Lysosome - Alteromonas macleodii Balearic Sea AD45
KEGG pathway amb04142
Organism: Alteromonas macleodii Balearic Sea AD45 (Prokaryotes > Bacteria > other Gammaproteobacteria > Alteromonas)
The steps and any description are KEGG's general ones. This genome's genes are matched to them by orthology.
Class: Cellular Processes > Transport and catabolism

Genes
  AMBAS45_14395: beta-N-acetylhexosaminidase [K12373; EC 3.2.1.52]
  AMBAS45_03905: glycoside hydrolase [K01192; EC 3.2.1.25]
  AMBAS45_03890: asparaginase [K01444; EC 3.5.1.26]
